Metabolism of xenobiotics by cytochrome P450 in [Eubacterium] sp. CAG:786 (metagenomic species pangenome msp_0427)
Subsystem of Gut microbiome atlas model msp_0427, a genome-scale metabolic model of [Eubacterium] sp. CAG:786 (metagenomic species pangenome msp_0427). It holds 19 reactions.
The model file names no subsystems; reactions are grouped by the subsystem or pathway that their identifiers have in BiGG, VMH, KEGG or MetaCyc, so a group may be only a fragment of its pathway.

1. 1,2-Dihydronaphthalene-1,2-diol dehydrogenase (rxn04822), EC 1.3.1.20
   NADP + 1,2-Dihydronaphthalene-1,2-diol => NADPH + H+ + 1,2-Naphthalenediol  (cytosol)

2. 2,2-Dichloroacetaldehyde:glutathione R-transferase (rxn04894), EC 2.5.1.18
   S-(2,2-Dichloro-1-hydroxy)ethyl glutathione => GSH + 2,2-Dichloroacetaldehyde  (cytosol)

3. RX:glutathione R-transferase (rxn04809), EC 2.5.1.18
   GSH + (1R,2S)-Naphthalene epoxide => (1R)-Hydroxy-(2R)-glutathionyl-1,2-dihydronaphthalene  (cytosol)

4. RX:glutathione R-transferase (rxn04810), EC 2.5.1.18
   GSH + (1S,2R)-Naphthalene epoxide => (1R)-Glutathionyl-(2R)-hydroxy-1,2-dihydronaphthalene  (cytosol)

5. RX:glutathione R-transferase (rxn04811), EC 2.5.1.18
   GSH + (1S,2R)-Naphthalene epoxide => (1S)-Hydroxy-(2S)-glutathionyl-1,2-dihydronaphthalene  (cytosol)

6. 1-Nitronaphthalene-7,8-oxide:glutathione R-transferase (rxn04830), EC 2.5.1.18
   GSH + 1-Nitronaphthalene-7,8-oxide => 1-Nitro-7-hydroxy-8-glutathionyl-7,8-dihydronaphthalene  (cytosol)

7. 1-Nitronaphthalene-7,8-oxide:glutathione R-transferase (rxn04831), EC 2.5.1.18
   GSH + 1-Nitronaphthalene-7,8-oxide => 1-Nitro-7-glutathionyl-8-hydroxy-7,8-dihydronaphthalene  (cytosol)

8. 1-Nitronaphthalene-5,6-oxide:glutathione R-transferase (rxn04832), EC 2.5.1.18
   GSH + 1-Nitronaphthalene-5,6-oxide => 1-Nitro-5-hydroxy-6-glutathionyl-5,6-dihydronaphthalene  (cytosol)

9. 1-Nitronaphthalene-5,6-oxide:glutathione R-transferase (rxn04833), EC 2.5.1.18
   GSH + 1-Nitronaphthalene-5,6-oxide => 1-Nitro-5-glutathionyl-6-hydroxy-5,6-dihydronaphthalene  (cytosol)

10. Bromobenzene-3,4-oxide:glutathione R-transferase (rxn04872), EC 2.5.1.18
   GSH + Bromobenzene-3,4-oxide <=> 3,4-Dihydro-3-hydroxy-4-S-glutathionyl bromobenzene  (cytosol)

11. Bromobenzene-2,3-oxide:glutathione R-transferase (rxn04873), EC 2.5.1.18
   GSH + Bromobenzene-2,3-oxide <=> 2,3-Dihydro-2-S-glutathionyl-3-hydroxy bromobenzene  (cytosol)

12. Benzo[a]pyrene-4,5-oxide:glutathione R-transferase (rxn04886), EC 2.5.1.18
   GSH + Benzo[a]pyrene-4,5-oxide => 4,5-Dihydro-4-hydroxy-5-S-glutathionyl-benzo[a]pyrene  (cytosol)

13. Benzo[a]pyrene-7,8-diol:glutathione R-transferase (rxn04887), EC 2.5.1.18
   GSH + Benzo[a]pyrene-7,8-diol <=> H2O + 7,8-Dihydro-7-hydroxy-8-S-glutathionyl-benzo[a]pyrene  (cytosol)

14. 1,1-Dichloroethylene epoxide:glutathione R-transferase (rxn04895), EC 2.5.1.18
   GSH + 2,2-Dichlorooxirane <=> H+ + Cl- + 2-(S-Glutathionyl)acetyl chloride  (cytosol)

15. Chloroacetyl chloride:glutathione R-transferase (rxn04896), EC 2.5.1.18
   GSH + Chloroacetyl chloride <=> H+ + Cl- + S-(2-Chloroacetyl)glutathione  (cytosol)

16. Trichloroethene:glutathione R-transferase (rxn04903), EC 2.5.1.18
   GSH + TCE <=> H+ + Cl- + DCVG  (cytosol)

17. 2-(S-Glutathionyl)acetyl chloride:glutathione R-transferase (rxn07181), EC 2.5.1.18
   GSH + 2-(S-Glutathionyl)acetyl chloride <=> H+ + Cl- + 2-(S-Glutathionyl)acetyl glutathione  (cytosol)

18. 1,2-Dibromoethane:glutathione R-transferase (rxn04916), EC 2.5.1.18
   GSH + 1,2-Dibromoethane <=> H+ + 2 HBr + Glutathione episulfonium ion  (cytosol)

19. 2-Bromoacetaldehyde:glutathione R-transferase (rxn04919), EC 2.5.1.18
   GSH + 2-Bromoacetaldehyde <=> H+ + HBr + S-(Formylmethyl)glutathione  (cytosol)